A KEGG organism pathway
Organism: Pantoea ananatis LMG 20103 (Prokaryotes > Bacteria > Enterobacteria > Pantoea) (part 3 of 3)
Derived from the reference map by orthology, which does not show that the pathway is active here.

[Further reactions]
L-Glutamate 5-semialdehyde <=> L-Glutamyl 5-phosphate. L-Glutamate 5-semialdehyde + Orthophosphate + NADP+ <=> L-Glutamyl 5-phosphate + NADPH + H+ (R03313, EC 1.2.1.41). Catalysed by glutamate-5-semialdehyde dehydrogenase: proA (PANA_0893).
N-Acetyl-L-glutamate 5-semialdehyde <=> N-Acetyl-L-glutamate 5-phosphate. N-Acetyl-L-glutamate 5-semialdehyde + Orthophosphate + NADP+ <=> N-Acetyl-L-glutamate 5-phosphate + NADPH + H+ (R03443, EC 1.2.1.38). Catalysed by N-acetyl-gamma-glutamyl-phosphate reductase: argC (PANA_3843).
L-Ornithine <=> Putrescine. L-Ornithine <=> Putrescine + CO2 (R00670, EC 4.1.1.17). Catalysed by ornithine decarboxylase: speC (PANA_3238).
S-Adenosylmethioninamine + Putrescine <=> Spermidine. S-Adenosylmethioninamine + Putrescine <=> 5'-Methylthioadenosine + Spermidine (R01920, EC 2.5.1.16). Catalysed by spermidine synthase: speE (PANA_0756).
sn-Glycerol 3-phosphate <=> Glycerone phosphate. sn-Glycerol 3-phosphate + NAD+ <=> Glycerone phosphate + NADH + H+ (R00842, EC 1.1.1.94). Catalysed by glycerol-3-phosphate dehydrogenase (NAD(P)+): gpsA (PANA_3878).
sn-Glycerol 3-phosphate <=> Glycerone phosphate. sn-Glycerol 3-phosphate + NADP+ <=> Glycerone phosphate + NADPH + H+ (R00844, EC 1.1.1.94). Catalysed by glycerol-3-phosphate dehydrogenase (NAD(P)+): gpsA.
sn-Glycerol 3-phosphate <=> Glycerone phosphate. sn-Glycerol 3-phosphate + FAD <=> Glycerone phosphate + FADH2 (R00848, EC 1.1.5.3). Catalysed by glycerol-3-phosphate dehydrogenase: glpD (PANA_3696).
sn-Glycerol 3-phosphate <=> 1-Acyl-sn-glycerol 3-phosphate. sn-Glycerol 3-phosphate + Acyl-CoA <=> 1-Acyl-sn-glycerol 3-phosphate + CoA (R00851, EC 2.3.1.15). Catalysed by glycerol-3-phosphate O-acyltransferase: plsB (PANA_0254).
sn-Glycerol 3-phosphate <=> 1-Acyl-sn-glycerol 3-phosphate. Acyl phosphate + sn-Glycerol 3-phosphate <=> 1-Acyl-sn-glycerol 3-phosphate + Orthophosphate (R12241, EC 2.3.1.275). Catalysed by acyl phosphate:glycerol-3-phosphate acyltransferase: ygiH (PANA_3386).
D-Ribulose 5-phosphate <=> D-Xylulose 5-phosphate (R01529, EC 5.1.3.1). Catalysed by ribulose-phosphate 3-epimerase: rpe (PANA_3664).
2-Polyprenyl-6-methoxyphenol <=> 2-Polyprenyl-6-methoxy-1,4-benzoquinone. 2-Polyprenyl-6-methoxyphenol + Oxygen <=> 2-Polyprenyl-6-methoxy-1,4-benzoquinone + H2O (R08773, EC 1.14.13.-). Catalysed by 2-octaprenyl-6-methoxyphenol hydroxylase: ubiH.
2-Polyprenyl-6-methoxy-1,4-benzoquinone <=> 2-Polyprenyl-3-methyl-6-methoxy-1,4-benzoquinone. 2-Polyprenyl-6-methoxy-1,4-benzoquinone + S-Adenosyl-L-methionine <=> 2-Polyprenyl-3-methyl-6-methoxy-1,4-benzoquinone + S-Adenosyl-L-homocysteine (R08774). Catalysed by demethylmenaquinone methyltransferase / 2-methoxy-6-polyprenyl-1,4-benzoquinol methylase: ubiE.
2-Polyprenyl-3-methyl-6-methoxy-1,4-benzoquinone <=> 2-Polyprenyl-3-methyl-5-hydroxy-6-methoxy-1,4-benzoquinone. 2-Polyprenyl-3-methyl-6-methoxy-1,4-benzoquinone + Reduced acceptor + Oxygen <=> 2-Polyprenyl-3-methyl-5-hydroxy-6-methoxy-1,4-benzoquinone + Acceptor + H2O (R08775, EC 1.14.13.-). Catalysed by 3-demethoxyubiquinol 3-hydroxylase: ubiF.
D-Fructose 6-phosphate <=> D-Fructose 1,6-bisphosphate. ATP + D-Fructose 6-phosphate <=> ADP + D-Fructose 1,6-bisphosphate (R00756, EC 2.7.1.11). Catalysed by 6-phosphofructokinase 1: pfkA (PANA_1860), pfkA (PANA_3869).
D-Fructose 1,6-bisphosphate <=> Glycerone phosphate + D-Glyceraldehyde 3-phosphate (R01068, EC 4.1.2.13). Catalysed by fructose-bisphosphate aldolase, class II: fbaA (PANA_1863), fbaA (PANA_2380), fbaA (PANA_3203), fba (PANA_3364), fbaA (PANA_3423).
D-Glyceraldehyde 3-phosphate <=> Glycerone phosphate (R01015, EC 5.3.1.1). Catalysed by triosephosphate isomerase (TIM): tpiA (PANA_3866).
D-Glyceraldehyde 3-phosphate <=> 3-Phospho-D-glyceroyl phosphate. D-Glyceraldehyde 3-phosphate + Orthophosphate + NAD+ <=> 3-Phospho-D-glyceroyl phosphate + NADH + H+ (R01061, EC 1.2.1.12). Catalysed by glyceraldehyde 3-phosphate dehydrogenase (phosphorylating): gapA (PANA_2110).
D-Glyceraldehyde 3-phosphate + D-Fructose 6-phosphate <=> D-Erythrose 4-phosphate + D-Xylulose 5-phosphate. D-Fructose 6-phosphate + D-Glyceraldehyde 3-phosphate <=> D-Erythrose 4-phosphate + D-Xylulose 5-phosphate (R01067, EC 2.2.1.1). Catalysed by transketolase: tktB (PANA_1548), dxs (PANA_1549), PANA_2274, tktB (PANA_2780), tktA (PANA_3206).
D-Glyceraldehyde 3-phosphate + Sedoheptulose 7-phosphate <=> D-Xylulose 5-phosphate + D-Ribose 5-phosphate. Sedoheptulose 7-phosphate + D-Glyceraldehyde 3-phosphate <=> D-Ribose 5-phosphate + D-Xylulose 5-phosphate (R01641, EC 2.2.1.1). Catalysed by transketolase: tktB, dxs, PANA_2274, tktA.
D-Ribose 5-phosphate <=> 5-Phospho-alpha-D-ribose 1-diphosphate. ATP + D-Ribose 5-phosphate <=> AMP + 5-Phospho-alpha-D-ribose 1-diphosphate (R01049, EC 2.7.6.1). Catalysed by ribose-phosphate pyrophosphokinase: prs (PANA_1638).
D-Ribose 5-phosphate <=> D-Ribulose 5-phosphate (R01056, EC 5.3.1.6). Catalysed by ribose 5-phosphate isomerase A: rpiA (PANA_3197).
D-Glyceraldehyde 3-phosphate + Sedoheptulose 7-phosphate <=> D-Erythrose 4-phosphate + D-Fructose 6-phosphate. Sedoheptulose 7-phosphate + D-Glyceraldehyde 3-phosphate <=> D-Erythrose 4-phosphate + D-Fructose 6-phosphate (R08575, EC 2.2.1.2). Catalysed by transaldolase: talB (PANA_0659), talA (PANA_2779).
D-Fructose 6-phosphate <=> D-Fructose 1,6-bisphosphate. D-Fructose 1,6-bisphosphate + H2O <=> D-Fructose 6-phosphate + Orthophosphate (R00762, EC 3.1.3.11). Catalysed by fructose-1,6-bisphosphatase II: glpX (PANA_3861); fructose-1,6-bisphosphatase I: fbp (PANA_3504).
2-Oxoadipate <=> Glutaryl-CoA. 2-Oxoadipate + CoA + NAD+ <=> Glutaryl-CoA + CO2 + NADH + H+ (R01933, EC 1.2.1.-). Catalysed by dihydrolipoyl dehydrogenase: lpdA; 2-oxoglutarate dehydrogenase E2 component (dihydrolipoamide succinyltransferase): sucB.
Indole <=> L-Tryptophan. L-Serine + Indole <=> L-Tryptophan + H2O (R00674, EC 4.2.1.20). Catalysed by tryptophan synthase alpha chain: trpA; tryptophan synthase beta chain: trpB.
S-Adenosyl-L-methionine <=> S-Adenosylmethioninamine. S-Adenosyl-L-methionine + H+ <=> S-Adenosylmethioninamine + CO2 (R00178, EC 4.1.1.50). Catalysed by S-adenosylmethionine decarboxylase: speD (PANA_0755).
Shikimate <=> 3-Dehydroshikimate. Shikimate + PQQ <=> 3-Dehydroshikimate + PQQH2 (R02415, EC 1.1.5.8). Catalysed by quinate dehydrogenase (quinone): qumA (PANA_2853).
Urea <=> Urea-1-carboxylate. ATP + Urea + HCO3- <=> ADP + Orthophosphate + Urea-1-carboxylate (R00774, EC 6.3.4.6). Catalysed by urea/guanidine carboxylase: PANA_4072.
L-Arginine <=> Agmatine. L-Arginine <=> Agmatine + CO2 (R00566, EC 4.1.1.19). Catalysed by arginine decarboxylase: speA (PANA_3209).
Agmatine <=> Putrescine. Agmatine + H2O <=> Putrescine + Urea (R01157, EC 3.5.3.11). Catalysed by agmatinase: speB (PANA_3208).
Prephenate <=> 3-(4-Hydroxyphenyl)pyruvate. Prephenate + NAD+ <=> 3-(4-Hydroxyphenyl)pyruvate + CO2 + NADH + H+ (R01728, EC 1.3.1.12). Catalysed by chorismate mutase / prephenate dehydrogenase: tyrA.
Isocitrate <=> Oxalosuccinate. Isocitrate + NADP+ <=> Oxalosuccinate + NADPH + H+ (R01899, EC 1.1.1.42). Catalysed by isocitrate dehydrogenase: icd (PANA_1518).
Oxalosuccinate <=> 2-Oxoglutarate. Oxalosuccinate <=> 2-Oxoglutarate + CO2 (R00268, EC 1.1.1.42). Catalysed by isocitrate dehydrogenase: icd.
(S)-Malate <=> Oxaloacetate. (S)-Malate + Quinone <=> Oxaloacetate + Hydroquinone (R00361, EC 1.1.5.4). Catalysed by malate dehydrogenase (quinone): mqo (PANA_3807), mqo (PANA_4112).
(S)-Malate <=> Fumarate. (S)-Malate <=> Fumarate + H2O (R01082, EC 4.2.1.2). Catalysed by fumarate hydratase, class I: fumA (PANA_4119); fumarate hydratase, class II: fumC (PANA_1833).
D-Glucose 1-phosphate <=> alpha-D-Glucose 6-phosphate (R00959, EC 5.4.2.2). Catalysed by phosphoglucomutase: pgm (PANA_1156).
alpha-D-Glucose 6-phosphate <=> beta-D-Glucose 6-phosphate (R02739, EC 5.1.3.15, 5.3.1.9). Catalysed by glucose-6-phosphate 1-epimerase: yeaD (PANA_2111); glucose-6-phosphate isomerase: pgi (PANA_0246).
beta-D-Glucose 6-phosphate <=> D-Glucono-1,5-lactone 6-phosphate. beta-D-Glucose 6-phosphate + NADP+ <=> D-Glucono-1,5-lactone 6-phosphate + NADPH + H+ (R02736, EC 1.1.1.363, 1.1.1.49). Catalysed by glucose-6-phosphate 1-dehydrogenase: zwf (PANA_2191), zwf2 (PANA_4018).
D-Glucono-1,5-lactone 6-phosphate <=> 6-Phospho-D-gluconate. D-Glucono-1,5-lactone 6-phosphate + H2O <=> 6-Phospho-D-gluconate (R02035, EC 3.1.1.31). Catalysed by 6-phosphogluconolactonase: pgl (PANA_1211), ykgB (PANA_4071).
6-Phospho-D-gluconate <=> D-Ribulose 5-phosphate. 6-Phospho-D-gluconate + NADP+ <=> D-Ribulose 5-phosphate + CO2 + NADPH + H+ (R01528, EC 1.1.1.44). Catalysed by 6-phosphogluconate dehydrogenase: gnd (PANA_2481), yqeC (PANA_4019).
6-Phospho-D-gluconate <=> D-Ribulose 5-phosphate. 6-Phospho-D-gluconate + NAD+ <=> D-Ribulose 5-phosphate + CO2 + NADH + H+ (R10221, EC 1.1.1.343). Catalysed by 6-phosphogluconate dehydrogenase: gnd, yqeC.
beta-D-Glucose 6-phosphate <=> D-Glucono-1,5-lactone 6-phosphate. beta-D-Glucose 6-phosphate + NAD+ <=> D-Glucono-1,5-lactone 6-phosphate + NADH + H+ (R10907, EC 1.1.1.363). Catalysed by glucose-6-phosphate 1-dehydrogenase: zwf, zwf2.
alpha-D-Glucose 6-phosphate <=> beta-D-Fructose 6-phosphate (R02740, EC 5.3.1.9). Catalysed by glucose-6-phosphate isomerase: pgi.
alpha-D-Glucose 6-phosphate <=> D-Fructose 6-phosphate (R13199, EC 5.3.1.9). Catalysed by glucose-6-phosphate isomerase: pgi.
D-Glucose 1-phosphate <=> D-Glucose 6-phosphate (R08639, EC 5.4.2.2). Catalysed by phosphoglucomutase: pgm.
D-Glucose 6-phosphate <=> D-Glucose. ATP + D-Glucose <=> ADP + D-Glucose 6-phosphate (R00299, EC 2.7.1.2). Catalysed by glucokinase: glk (PANA_2744).
D-Glucose <=> D-Glucono-1,5-lactone. D-Glucose + Quinone <=> D-Glucono-1,5-lactone + Hydroquinone (R00305, EC 1.1.5.9). Catalysed by glucose dehydrogenase: adhB (PANA_4103).
D-Glucono-1,5-lactone <=> D-Gluconic acid. D-Glucono-1,5-lactone + H2O <=> D-Gluconic acid (R01519, EC 3.1.1.17). Catalysed by gluconolactonase: gnl (PANA_0366), gnl (PANA_2953).
D-Gluconic acid <=> 6-Phospho-D-gluconate. ATP + D-Gluconic acid <=> ADP + 6-Phospho-D-gluconate (R01737, EC 2.7.1.12). Catalysed by gluconokinase: gntK (PANA_3705).
D-Glucose <=> D-Glucono-1,5-lactone. D-Glucose + Ubiquinone <=> D-Glucono-1,5-lactone + Ubiquinol (R06620, EC 1.1.5.2). Catalysed by quinoprotein glucose dehydrogenase: gcd (PANA_0312).
D-Glucose 6-phosphate <=> D-Fructose 6-phosphate (R00771, EC 5.3.1.9). Catalysed by glucose-6-phosphate isomerase: pgi.
1D-myo-Inositol 3-phosphate <=> myo-Inositol. 1D-myo-Inositol 3-phosphate + H2O <=> myo-Inositol + Orthophosphate (R01187, EC 3.1.3.25). Catalysed by myo-inositol-1(or 4)-monophosphatase: suhB (PANA_0960), suhB (PANA_2871), suhB (PANA_3774).
myo-Inositol <=> 2,4,6/3,5-Pentahydroxycyclohexanone. myo-Inositol + NAD+ <=> 2,4,6/3,5-Pentahydroxycyclohexanone + NADH + H+ (R01183, EC 1.1.1.18). Catalysed by myo-inositol 2-dehydrogenase / D-chiro-inositol 1-dehydrogenase: idh (PANA_3736).
Starch <=> D-Glucose 1-phosphate. Starch + Orthophosphate <=> Amylose + D-Glucose 1-phosphate (R02111, EC 2.4.1.1). Catalysed by glycogen phosphorylase: malP (PANA_1918), malP (PANA_3692), glgP (PANA_3697); 4-alpha-glucanotransferase: malQ (PANA_1917), malQ (PANA_3691).
Starch <=> Maltose + Dextrin. Starch <=> Dextrin + Maltose (R02112, EC 3.2.1.1). Catalysed by alpha-amylase: amyA (PANA_2285).
Maltodextrin <=> Maltose. Maltodextrin + H2O <=> Maltose (R11262, EC 3.2.1.1). Catalysed by alpha-amylase: amyA.
alpha,alpha-Trehalose <=> D-Glucose. alpha,alpha-Trehalose + H2O <=> 2 D-Glucose (R00010, EC 3.2.1.28). Catalysed by alpha,alpha-trehalase: treA (PANA_1554), treF (PANA_3253).
L-Homoserine <=> O-Succinyl-L-homoserine. Succinyl-CoA + L-Homoserine <=> CoA + O-Succinyl-L-homoserine (R01777, EC 2.3.1.46). Catalysed by homoserine O-succinyltransferase/O-acetyltransferase: metA (PANA_0232).
O-Succinyl-L-homoserine <=> Succinate + L-Cystathionine. O-Succinyl-L-homoserine + L-Cysteine <=> L-Cystathionine + Succinate (R03260, EC 2.5.1.48). Catalysed by cystathionine gamma-synthase: metB (PANA_3849).
Succinate <=> Succinyl-CoA. ATP + Succinate + CoA <=> ADP + Orthophosphate + Succinyl-CoA (R00405, EC 6.2.1.5). Catalysed by succinyl-CoA synthetase alpha subunit: sucD (PANA_1179); succinyl-CoA synthetase beta subunit: sucC (PANA_1177).
Succinate <=> Fumarate. Quinone + Succinate <=> Hydroquinone + Fumarate (R02164, EC 1.3.5.1). Catalysed by succinate dehydrogenase flavoprotein subunit: sdhA (PANA_1173); succinate dehydrogenase iron-sulfur subunit: sdhB (PANA_1174); succinate dehydrogenase cytochrome b subunit: sdhC (PANA_1171); succinate dehydrogenase membrane anchor subunit: sdhD (PANA_1172).
L-Threonine <=> Glycine. L-Threonine <=> Glycine + Acetaldehyde (R00751, EC 4.1.2.48). Catalysed by threonine aldolase: ltaE (PANA_1328).
L-Threonine <=> 2-Oxobutanoate. L-Threonine <=> 2-Oxobutanoate + Ammonia (R00996, EC 4.3.1.19). Catalysed by threonine dehydratase: tdcB, ilvA.
Links Echinenone and 3'-Hydroxyechinenone. Echinenone + 2 Reduced ferredoxin + H+ + Oxygen <=> 3'-Hydroxyechinenone + 2 Oxidized ferredoxin + H2O (R07561, EC 1.14.15.24). Catalysed by beta-carotene 3-hydroxylase: crtZ.
Links 3'-Hydroxyechinenone and Adonixanthin. 3'-Hydroxyechinenone + 2 Reduced ferredoxin + H+ + Oxygen <=> Adonixanthin + 2 Oxidized ferredoxin + H2O (R07569, EC 1.14.15.24). Catalysed by beta-carotene 3-hydroxylase: crtZ.
Echinenone <=> 3-Hydroxyechinenone. Echinenone + 2 Reduced ferredoxin + H+ + Oxygen <=> 3-Hydroxyechinenone + 2 Oxidized ferredoxin + H2O (R07562, EC 1.14.15.24). Catalysed by beta-carotene 3-hydroxylase: crtZ.
3-Hydroxyechinenone <=> Adonixanthin. 3-Hydroxyechinenone + 2 Reduced ferredoxin + H+ + Oxygen <=> Adonixanthin + 2 Oxidized ferredoxin + H2O (R07570, EC 1.14.15.24). Catalysed by beta-carotene 3-hydroxylase: crtZ.
Zeaxanthin <=> Zeaxanthin diglucoside. Zeaxanthin + 2 UDP-glucose <=> Zeaxanthin diglucoside + 2 UDP (R07574, EC 2.4.1.276). Catalysed by zeaxanthin glucosyltransferase: crtX (PANA_4159).
Penicillin <=> Penicilloic acid. Penicillin + H2O <=> Penicilloic acid (R06363, EC 3.5.2.6). Catalysed by beta-lactamase class A: bla (PANA_1760).
Fe-coproporphyrin III <=> Coproporphyrin III. Fe-coproporphyrin III + 2 H+ <=> Coproporphyrin III + Fe2+ (R11329, EC 4.99.1.9). Catalysed by protoporphyrin/coproporphyrin ferrochelatase: hemH.
Aminofructose 6-phosphate <=> Iminoerythrose 4-phosphate. Aminofructose 6-phosphate + D-Ribose 5-phosphate <=> Iminoerythrose 4-phosphate + Sedoheptulose 7-phosphate (R06590, EC 2.2.1.1). Catalysed by transketolase: tktB, dxs, PANA_2274, tktA.
AMP <=> ADP. ATP + AMP <=> 2 ADP (R00127, EC 2.7.4.3). Catalysed by adenylate kinase: adk (PANA_1034).
IMP <=> 1-(5'-Phosphoribosyl)-5-formamido-4-imidazolecarboxamide. IMP + H2O <=> 1-(5'-Phosphoribosyl)-5-formamido-4-imidazolecarboxamide (R01127, EC 3.5.4.10). Catalysed by phosphoribosylaminoimidazolecarboxamide formyltransferase / IMP cyclohydrolase: purH (PANA_0228).
IMP <=> Xanthosine 5'-phosphate. IMP + NAD+ + H2O <=> Xanthosine 5'-phosphate + NADH + H+ (R01130, EC 1.1.1.205). Catalysed by IMP dehydrogenase: guaB (PANA_2849).
Xanthosine 5'-phosphate <=> Xanthine. Xanthosine 5'-phosphate + Diphosphate <=> Xanthine + 5-Phospho-alpha-D-ribose 1-diphosphate (R02142, EC 2.4.2.22, 2.4.2.8). Catalysed by hypoxanthine phosphoribosyltransferase: hpt (PANA_0760); xanthine phosphoribosyltransferase: gpt (PANA_0888).
Xanthosine 5'-phosphate <=> Xanthosine. Xanthosine 5'-phosphate + H2O <=> Xanthosine + Orthophosphate (R02719, EC 3.1.3.5). Catalysed by 5'-nucleotidase: nagD (PANA_1144); 5'/3'-nucleotidase: surE (PANA_3045); 5'-nucleotidase / UDP-sugar diphosphatase: ushA (PANA_1037).
Xanthosine <=> Xanthine. Xanthosine + Orthophosphate <=> Xanthine + alpha-D-Ribose 1-phosphate (R02297, EC 2.4.2.1). Catalysed by purine-nucleoside phosphorylase: deoD (PANA_3298); purine/pyrimidine-nucleoside phosphorylase: yaiE (PANA_0947).
L-Asparagine <=> L-Aspartate. L-Asparagine + H2O <=> L-Aspartate + Ammonia (R00485, EC 3.5.1.1). Catalysed by L-asparaginase: ansA (PANA_2105); L-asparaginase / beta-aspartyl-peptidase: ybiK (PANA_1295).
Sulfate <=> Adenylyl sulfate. ATP + Sulfate <=> Diphosphate + Adenylyl sulfate (R00529, EC 2.7.7.4). Catalysed by sulfate adenylyltransferase subunit 1: cysN (PANA_3052); sulfate adenylyltransferase subunit 2: cysD (PANA_3053).
L-Asparagine <=> L-Aspartate. ATP + L-Aspartate + L-Glutamine + H2O <=> AMP + Diphosphate + L-Asparagine + L-Glutamate (R00578, EC 6.3.5.4). Catalysed by asparagine synthase (glutamine-hydrolysing): asnB (PANA_1143).
N-Acetylornithine <=> L-Ornithine. N-Acetylornithine + H2O <=> Acetate + L-Ornithine (R00669, EC 3.5.1.16). Catalysed by acetylornithine deacetylase: argE (PANA_0852), argE (PANA_3844).
Ethanol <=> Acetaldehyde. Ethanol + NADP+ <=> Acetaldehyde + NADPH + H+ (R00746, EC 1.1.1.2). Catalysed by alcohol/geraniol dehydrogenase (NADP+): yjgB (PANA_4164); alcohol dehydrogenase (NADP+): yahK (PANA_0270), yahK (PANA_3000).
Ethanol <=> Acetaldehyde. Ethanol + NAD+ <=> Acetaldehyde + NADH + H+ (R00754, EC 1.1.1.1). Catalysed by alcohol dehydrogenase: yphC (PANA_3008); S-(hydroxymethyl)glutathione dehydrogenase / alcohol dehydrogenase: adhC (PANA_2547); acetaldehyde dehydrogenase / alcohol dehydrogenase: adhE (PANA_2089); alcohol dehydrogenase, propanol-preferring: adhP (PANA_0985).
5-Phosphoribosylamine <=> 5-Phospho-alpha-D-ribose 1-diphosphate. 5-Phosphoribosylamine + Diphosphate + L-Glutamate <=> L-Glutamine + 5-Phospho-alpha-D-ribose 1-diphosphate + H2O (R01072, EC 2.4.2.14). Catalysed by amidophosphoribosyltransferase: purF (PANA_2664).
L-Leucine <=> 4-Methyl-2-oxopentanoate. L-Leucine + 2-Oxoglutarate <=> 4-Methyl-2-oxopentanoate + L-Glutamate (R01090, EC 2.6.1.42). Catalysed by branched-chain amino acid aminotransferase: ilvE.
alpha-D-Glucose <=> beta-D-Glucose (R01602, EC 5.1.3.3). Catalysed by aldose 1-epimerase: galM (PANA_1201), yihR (PANA_3494).
beta-D-Glucose <=> beta-D-Glucose 6-phosphate. ATP + beta-D-Glucose <=> ADP + beta-D-Glucose 6-phosphate (R01600, EC 2.7.1.2). Catalysed by glucokinase: glk.
beta-D-Glucose <=> beta-D-Glucose 6-phosphate. Polyphosphate + beta-D-Glucose <=> Polyphosphate + beta-D-Glucose 6-phosphate (R02187, EC 2.7.1.63). Catalysed by polyphosphate glucokinase: PANA_4017.
Apo-[acyl-carrier protein] <=> Acyl-carrier protein. CoA + Apo-[acyl-carrier protein] <=> Adenosine 3',5'-bisphosphate + Acyl-carrier protein (R01625, EC 2.7.8.7). Catalysed by holo-[acyl-carrier protein] synthase: acpS (PANA_2889).
alpha-D-Glucose <=> alpha-D-Glucose 6-phosphate. ATP + alpha-D-Glucose <=> ADP + alpha-D-Glucose 6-phosphate (R01786, EC 2.7.1.2). Catalysed by glucokinase: glk.
(S)-3-Hydroxybutanoyl-CoA <=> Acetoacetyl-CoA. (S)-3-Hydroxybutanoyl-CoA + NAD+ <=> Acetoacetyl-CoA + NADH + H+ (R01975, EC 1.1.1.35). Catalysed by 3-hydroxyacyl-CoA dehydrogenase / enoyl-CoA hydratase / 3-hydroxybutyryl-CoA epimerase: fadJ (PANA_2693); 3-hydroxyacyl-CoA dehydrogenase / enoyl-CoA hydratase / 3-hydroxybutyryl-CoA epimerase / enoyl-CoA isomerase: fadB (PANA_0201).
alpha-D-Glucose <=> alpha-D-Glucose 6-phosphate. Polyphosphate + alpha-D-Glucose <=> Polyphosphate + alpha-D-Glucose 6-phosphate (R02189, EC 2.7.1.63). Catalysed by polyphosphate glucokinase: PANA_4017.
N-Acetylornithine <=> N-Acetyl-L-glutamate 5-semialdehyde. N-Acetylornithine + 2-Oxoglutarate <=> N-Acetyl-L-glutamate 5-semialdehyde + L-Glutamate (R02283, EC 2.6.1.11). Catalysed by acetylornithine/N-succinyldiaminopimelate aminotransferase: argD (PANA_3655).
Prunasin <=> Mandelonitrile. Prunasin + H2O <=> Mandelonitrile + D-Glucose (R02558, EC 3.2.1.21). Catalysed by beta-glucosidase: bglX.
(R,R)-Butane-2,3-diol <=> (R)-Acetoin. (R,R)-Butane-2,3-diol + NAD+ <=> (R)-Acetoin + NADH + H+ (R02946, EC 1.1.1.4). Catalysed by meso-butanediol dehydrogenase / (S,S)-butanediol dehydrogenase / diacetyl reductase: fabG, budC.
Prunasin <=> Amygdalin. Prunasin + D-Glucose <=> Amygdalin + H2O (R02985, EC 3.2.1.21). Catalysed by beta-glucosidase: bglX.
(S)-3-Hydroxybutanoyl-CoA <=> Crotonoyl-CoA. (S)-3-Hydroxybutanoyl-CoA <=> Crotonoyl-CoA + H2O (R03026, EC 4.2.1.17). Catalysed by 3-hydroxyacyl-CoA dehydrogenase / enoyl-CoA hydratase / 3-hydroxybutyryl-CoA epimerase: fadJ; 3-hydroxyacyl-CoA dehydrogenase / enoyl-CoA hydratase / 3-hydroxybutyryl-CoA epimerase / enoyl-CoA isomerase: fadB.
(S,S)-Butane-2,3-diol <=> (S)-Acetoin. (S,S)-Butane-2,3-diol + NAD+ <=> (S)-Acetoin + NADH + H+ (R03707, EC 1.1.1.76). Catalysed by meso-butanediol dehydrogenase / (S,S)-butanediol dehydrogenase / diacetyl reductase: fabG, budC; meso-butanediol dehydrogenase / (S,S)-butanediol dehydrogenase / diacetyl reductase: yxbG.
5-Phosphoribosylamine <=> 5'-Phosphoribosylglycinamide. ATP + 5-Phosphoribosylamine + Glycine <=> ADP + Orthophosphate + 5'-Phosphoribosylglycinamide (R04144, EC 6.3.4.13). Catalysed by phosphoribosylamine---glycine ligase: purD (PANA_0227).
5'-Phosphoribosylglycinamide <=> 5'-Phosphoribosyl-N-formylglycinamide. 10-Formyltetrahydrofolate + 5'-Phosphoribosylglycinamide <=> Tetrahydrofolate + 5'-Phosphoribosyl-N-formylglycinamide (R04325, EC 2.1.2.2). Catalysed by phosphoribosylglycinamide formyltransferase 1: purN (PANA_2828).
5'-Phosphoribosyl-N-formylglycinamide <=> 2-(Formamido)-N1-(5'-phosphoribosyl)acetamidine. ATP + 5'-Phosphoribosyl-N-formylglycinamide + L-Glutamine + H2O <=> ADP + Orthophosphate + 2-(Formamido)-N1-(5'-phosphoribosyl)acetamidine + L-Glutamate (R04463, EC 6.3.5.3). Catalysed by phosphoribosylformylglycinamidine synthase: purL (PANA_2883).
2-(Formamido)-N1-(5'-phosphoribosyl)acetamidine <=> Aminoimidazole ribotide. ATP + 2-(Formamido)-N1-(5'-phosphoribosyl)acetamidine <=> ADP + Orthophosphate + Aminoimidazole ribotide (R04208, EC 6.3.3.1). Catalysed by phosphoribosylformylglycinamidine cyclo-ligase: purM (PANA_2827).
Aminoimidazole ribotide <=> 5-Carboxyamino-1-(5-phospho-D-ribosyl)imidazole. ATP + Aminoimidazole ribotide + HCO3- <=> ADP + Orthophosphate + 5-Carboxyamino-1-(5-phospho-D-ribosyl)imidazole (R07404, EC 6.3.4.18). Catalysed by 5-(carboxyamino)imidazole ribonucleotide synthase: purK (PANA_1052).
5-Carboxyamino-1-(5-phospho-D-ribosyl)imidazole <=> 1-(5-Phospho-D-ribosyl)-5-amino-4-imidazolecarboxylate (R07405, EC 5.4.99.18). Catalysed by 5-(carboxyamino)imidazole ribonucleotide mutase: purE (PANA_1053).
1-(5-Phospho-D-ribosyl)-5-amino-4-imidazolecarboxylate <=> 1-(5'-Phosphoribosyl)-5-amino-4-(N-succinocarboxamide)-imidazole. ATP + 1-(5-Phospho-D-ribosyl)-5-amino-4-imidazolecarboxylate + L-Aspartate <=> ADP + Orthophosphate + 1-(5'-Phosphoribosyl)-5-amino-4-(N-succinocarboxamide)-imidazole (R04591, EC 6.3.2.6). Catalysed by phosphoribosylaminoimidazole-succinocarboxamide synthase: purC (PANA_2805).
1-(5'-Phosphoribosyl)-5-amino-4-(N-succinocarboxamide)-imidazole <=> 1-(5'-Phosphoribosyl)-5-amino-4-imidazolecarboxamide. 1-(5'-Phosphoribosyl)-5-amino-4-(N-succinocarboxamide)-imidazole <=> Fumarate + 1-(5'-Phosphoribosyl)-5-amino-4-imidazolecarboxamide (R04559, EC 4.3.2.2). Catalysed by adenylosuccinate lyase: purB (PANA_1513).
1-(5'-Phosphoribosyl)-5-amino-4-imidazolecarboxamide <=> 1-(5'-Phosphoribosyl)-5-formamido-4-imidazolecarboxamide. 10-Formyltetrahydrofolate + 1-(5'-Phosphoribosyl)-5-amino-4-imidazolecarboxamide <=> Tetrahydrofolate + 1-(5'-Phosphoribosyl)-5-formamido-4-imidazolecarboxamide (R04560, EC 2.1.2.3). Catalysed by phosphoribosylaminoimidazolecarboxamide formyltransferase / IMP cyclohydrolase: purH.
5'-Phosphoribosylglycinamide <=> 5'-Phosphoribosyl-N-formylglycinamide. Formate + ATP + 5'-Phosphoribosylglycinamide <=> ADP + Orthophosphate + 5'-Phosphoribosyl-N-formylglycinamide (R06974, EC 6.3.1.21). Catalysed by phosphoribosylglycinamide formyltransferase 2: purT (PANA_2189).
(2S,3S)-3-Hydroxy-2-methylbutanoyl-CoA <=> 2-Methylacetoacetyl-CoA. (2S,3S)-3-Hydroxy-2-methylbutanoyl-CoA + NAD+ <=> 2-Methylacetoacetyl-CoA + NADH + H+ (R04203, EC 1.1.1.35). Catalysed by 3-hydroxyacyl-CoA dehydrogenase / enoyl-CoA hydratase / 3-hydroxybutyryl-CoA epimerase: fadJ; 3-hydroxyacyl-CoA dehydrogenase / enoyl-CoA hydratase / 3-hydroxybutyryl-CoA epimerase / enoyl-CoA isomerase: fadB.
(2S,3S)-3-Hydroxy-2-methylbutanoyl-CoA <=> 2-Methylbut-2-enoyl-CoA. (2S,3S)-3-Hydroxy-2-methylbutanoyl-CoA <=> 2-Methylbut-2-enoyl-CoA + H2O (R04204, EC 4.2.1.17). Catalysed by 3-hydroxyacyl-CoA dehydrogenase / enoyl-CoA hydratase / 3-hydroxybutyryl-CoA epimerase: fadJ; 3-hydroxyacyl-CoA dehydrogenase / enoyl-CoA hydratase / 3-hydroxybutyryl-CoA epimerase / enoyl-CoA isomerase: fadB.
2-Octaprenyl-6-methoxy-1,4-benzoquinone <=> 2-Octaprenyl-3-methyl-6-methoxy-1,4-benzoquinone. 2-Octaprenyl-6-methoxy-1,4-benzoquinone + S-Adenosyl-L-methionine <=> 2-Octaprenyl-3-methyl-6-methoxy-1,4-benzoquinone + S-Adenosyl-L-homocysteine (R04990). Catalysed by demethylmenaquinone methyltransferase / 2-methoxy-6-polyprenyl-1,4-benzoquinol methylase: ubiE.
2-Octaprenyl-3-methyl-5-hydroxy-6-methoxy-1,4-benzoquinone <=> Ubiquinone-8. 2-Octaprenyl-3-methyl-5-hydroxy-6-methoxy-1,4-benzoquinone + S-Adenosyl-L-methionine <=> Ubiquinone-8 + S-Adenosyl-L-homocysteine (R05614, EC 2.1.1.64). Catalysed by 2-polyprenyl-6-hydroxyphenyl methylase / 3-demethylubiquinone-9 3-methyltransferase: ubiG.
Ethanol <=> Acetaldehyde. Ethanol + Ubiquinone <=> Acetaldehyde + Ubiquinol (R09479, EC 1.1.5.5). Catalysed by alcohol dehydrogenase (quinone), cytochrome c subunit: adhB (PANA_0302).
meso-2,3-Butanediol <=> (R)-Acetoin. meso-2,3-Butanediol + NAD+ <=> (R)-Acetoin + NADH + H+ (R10505, EC 1.1.1.-). Catalysed by meso-butanediol dehydrogenase / (S,S)-butanediol dehydrogenase / diacetyl reductase: fabG, budC; meso-butanediol dehydrogenase / (S,S)-butanediol dehydrogenase / diacetyl reductase: yxbG.
Links Sinigrin and Sinigrin-6-phosphate. Sinigrin + Protein N(pi)-phospho-L-histidine <=> Sinigrin-6-phosphate + Protein histidine (R13791, EC 2.7.1.-). Catalysed by beta-glucoside PTS system EIICBA component: arbF (PANA_1568).
UDP-glucose <=> D-Glucose 1-phosphate. UTP + D-Glucose 1-phosphate <=> Diphosphate + UDP-glucose (R00289, EC 2.7.7.9). Catalysed by UTP--glucose-1-phosphate uridylyltransferase: galU (PANA_2094), galF (PANA_2494).
D-Fructose <=> D-Fructose 6-phosphate. ATP + D-Fructose <=> ADP + D-Fructose 6-phosphate (R00760, EC 2.7.1.4). Catalysed by fructokinase: scrK (PANA_0330), mak (PANA_0949).
Sucrose <=> D-Fructose. Sucrose + H2O <=> D-Fructose + D-Glucose (R00801, EC 3.2.1.20, 3.2.1.26). Catalysed by alpha-glucosidase: yicI (PANA_3309); beta-fructofuranosidase: scrB (PANA_0335).
UDP-glucose <=> alpha,alpha'-Trehalose 6-phosphate. UDP-glucose + alpha-D-Glucose 6-phosphate <=> UDP + alpha,alpha'-Trehalose 6-phosphate (R02737, EC 2.4.1.15). Catalysed by trehalose 6-phosphate synthase: otsA (PANA_1630), otsA (PANA_2235).
alpha,alpha'-Trehalose 6-phosphate <=> alpha,alpha-Trehalose. alpha,alpha'-Trehalose 6-phosphate + H2O <=> alpha,alpha-Trehalose + Orthophosphate (R02778, EC 3.1.3.12). Catalysed by trehalose 6-phosphate phosphatase: otsB (PANA_2236).
Prephytoene diphosphate <=> all-trans-Phytoene + Diphosphate (R07270, EC 2.5.1.32). Catalysed by 15-cis-phytoene synthase: crtB.
Enzyme N6-(dihydrolipoyl)lysine + NAD+ <=> Enzyme N6-(lipoyl)lysine + NADH + H+ (R07618, EC 1.8.1.4). Catalysed by dihydrolipoyl dehydrogenase: lpdA.
Sinigrin-6-phosphate + H2O <=> Allyl isothiocyanate + Sulfate + D-Glucose 6-phosphate (R13792, EC 3.2.1.86). Catalysed by 6-phospho-beta-glucosidase: bglA (PANA_0062), yckE (PANA_0932), bglH (PANA_1567), bglA (PANA_3185), ascB (PANA_4222).

[Other genes on the map]
glpE (PANA_3695): GlpE [K02439; EC 2.8.1.1]
plsX (PANA_1480): PlsX [K03621; EC 2.3.1.274]
yhbT (PANA_0467): YhbT [K24843]

The pathway described above: Biosynthesis of secondary metabolites - Pantoea ananatis LMG 20103
KEGG pathway pam01110

[Modules complete in this genome]
Valine/isoleucine biosynthesis, pyruvate => valine / 2-oxobutanoate => isoleucine (M00019)
Cysteine biosynthesis, serine => cysteine (M00021)
Shikimate pathway, phosphoenolpyruvate + erythrose-4P => chorismate (M00022)
Tryptophan biosynthesis, chorismate => tryptophan (M00023)
Phenylalanine biosynthesis, chorismate => phenylpyruvate => phenylalanine (M00024)
Riboflavin biosynthesis, plants and bacteria, GTP => riboflavin/FMN/FAD (M00125)
C10-C20 isoprenoid biosynthesis, bacteria (M00364)
Histidine biosynthesis, PRPP => histidine (M00026)
Ubiquinone biosynthesis, prokaryotes, chorismate (+ polyprenyl-PP) => ubiquinol (M00117)
Pantothenate biosynthesis, valine/L-aspartate => pantothenate (M00119)
Threonine biosynthesis, aspartate => homoserine => threonine (M00018)
Heme biosynthesis, plants and bacteria, glutamate => heme (M00121)
C5 isoprenoid biosynthesis, non-mevalonate pathway (M00096)
Lycopene biosynthesis, geranylgeranyl-PP => lycopene (M00097)
Trehalose biosynthesis, D-glucose-1P => trehalose (M00565)
Leucine biosynthesis, 2-oxoisovalerate => 2-oxoisocaproate (M00432)
Siroheme biosynthesis, glutamyl-tRNA => siroheme (M00846)
dTDP-L-Rha biosynthesis, Glc-1P => dTDP-L-Rha (M00793)
Aerobactin biosynthesis, lysine => aerobactin (M00918)
Ubiquinone biosynthesis, O2-independent, prokaryotes, chorismate (+ polyprenyl-PP) => ubiquinol (M00989)
Zeaxanthin biosynthesis, lycopene => beta-carotene => zeaxanthin (M01045)
